One subsystem of Path2Models BMID000000140239, a genome-scale metabolic model of Pseudomonas fluorescens (strain Pf-5 / ATCC BAA-477): 3 reactions and 6 genes.
The model assigns no subsystems; reactions are grouped by the KEGG pathway of their KEGG reaction, so a group may be only a fragment of its pathway. Arrows are two-way because the pipeline did not curate directions.

- H2O + dopamine + dioxygen ⇌ 3,4-dihydroxyphenylacetaldehyde + NH4(+) + hydrogen peroxide in the intracellular. 4-(2-Aminoethyl)-1,2-benzenediol:oxygen oxidoreductase(deaminating)(flavin-containing) (EC 1.4.3.21, 1.4.3.4, 1.4.3.6, 1.4.9.2), encoded by PFL_1384.
- H(+) + H2O + dioxygen + L-tyrosine zwitterion ⇌ H(+) + NH4(+) + 3-(4-hydroxyphenyl)pyruvate + hydrogen peroxide in the intracellular. L-Tyrosine:oxygen oxidoreductase (deaminating) (EC 1.4.3.2), encoded by PFL_0930 or PFL_1609 or PFL_2045 or PFL_2138 or PFL_4311.
- 2-oxoglutarate + L-tyrosine zwitterion ⇌ 3-(4-hydroxyphenyl)pyruvate + L-glutamate in the intracellular. L-tyrosine:2-oxoglutarate aminotransferase (EC 2.6.1.1, 2.6.1.5, 2.6.1.57, 2.6.1.9), encoded by PFL_2138 or PFL_0930 or PFL_4311 or PFL_1609 or PFL_2045.

Genes: PFL_1384, PFL_2138, PFL_0930, PFL_4311, PFL_1609, PFL_2045

Subsystem: Isoquinoline alkaloid biosynthesis